Path2Models BMID000000142577: Glycine, serine and threonine metabolism
Organism: Listeria monocytogenes SLCC2540
19 reactions and 32 genes.
The model assigns no subsystems; reactions are grouped by the KEGG pathway of their KEGG reaction, so a group may be only a fragment of its pathway. Arrows are two-way because the pipeline did not curate directions.

reaction | equation | compartment | EC | gene rule | PMID
MNXR861_i: ATP:L-aspartate 4-phosphotransferase | ATP + L-aspartate(1-) <=> 4-phosphonato-L-aspartic acid(2-) + ADP | intracellular | 2.7.2.4 | LMOSLCC2540_1215 or LMOSLCC2540_1515 or LMOSLCC2540_2409 | -
MNXR832_i: L-Aspartate-4-semialdehyde:NADP+ oxidoreductase (phosphorylating) | H(+) + 4-phosphonato-L-aspartic acid(2-) + NADPH <=> L-aspartate 4-semialdehyde + NADP(+) + phosphate | intracellular | 1.2.1.11 | LMOSLCC2540_1516 | -
MNXR3044_i: L-Homoserine:NAD+ oxidoreductase | H(+) + NADH(2-) + L-aspartate 4-semialdehyde <=> L-homoserine zwitterion + NAD(+) | intracellular | 1.1.1.3 | LMOSLCC2540_2580 | -
MNXR3047_i: ATP:L-homoserine O-phosphotransferase | H(+) + O-phosphonato-L-homoserine(2-) + ADP <=> ATP + L-homoserine zwitterion | intracellular | 2.7.1.39 | LMOSLCC2540_2578 | -
MNXR3045_i: L-homoserine:NADP+ oxidoreductase | H(+) + L-aspartate 4-semialdehyde + NADPH <=> L-homoserine zwitterion + NADP(+) | intracellular | 1.1.1.3 | LMOSLCC2540_2580 | -
MNXR4184_i: 3-Phospho-D-glycerate:NAD+ 2-oxidoreductase | H(+) + NADH(2-) + 3-phospho-hydroxypyruvate <=> 3-phospho-D-glycerate + NAD(+) | intracellular | 1.1.1.95 | LMOSLCC2540_2874 | -
MNXR4195_i: 2-Phospho-D-glycerate 2,3-phosphomutase | 3-phospho-D-glycerate <=> 2-phospho-D-glycerate | intracellular | 5.4.2.1, 5.4.2.4 | LMOSLCC2540_0280 or LMOSLCC2540_0523 or LMOSLCC2540_0561 or LMOSLCC2540_0562 or LMOSLCC2540_0907 or LMOSLCC2540_1292 or LMOSLCC2540_2304 or LMOSLCC2540_2489 | -
MNXR2756_i: ATP:(R)-glycerate 3-phosphotransferase | H(+) + 3-phospho-D-glycerate + ADP <=> D-glycerate + ATP | intracellular | 2.7.1.31 | LMOSLCC2540_2789 or LMOSLCC2540_2882 | -
MNXR2572_i: dihydrolipoylprotein:NAD+ oxidoreductase | H(+) + NADH(2-) + lipoylprotein <=> dihydrolipoylprotein + NAD(+) | intracellular | 1.8.1.4 | LMOSLCC2540_1055 or LMOSLCC2540_1421 | -
MNXR55550_i: S-aminomethyldihydrolipoylprotein:(6S)-tetrahydrofolate aminomethyltransferase (ammonia-forming) | NH4(+) + dihydrolipoylprotein + (6R)-5,10-methylenetetrahydrofolate <=> (6S)-5,6,7,8-tetrahydrofolate + S(8)-aminomethyldihydrolipoylprotein | intracellular | 2.1.2.10 | LMOSLCC2540_1398 or LMOSLCC2540_2572 | -
MNXR55549_i: glycine:lipoylprotein oxidoreductase (decarboxylating and acceptor-aminomethylating) | CO(2) + S(8)-aminomethyldihydrolipoylprotein <=> glycine + lipoylprotein | intracellular | 1.4.4.2 | LMOSLCC2540_1399 or LMOSLCC2540_1400 | -
MNXR2619_i: 5,10-Methylenetetrahydrofolate:glycine hydroxymethyltransferase | (6R)-5,10-methylenetetrahydrofolate + H2O + glycine <=> L-serine + (6S)-5,6,7,8-tetrahydrofolate | intracellular | 2.1.2.1 | LMOSLCC2540_2572 or LMOSLCC2540_1398 | -
MNXR4812_i: L-serine ammonia-lyase | NH4(+) + pyruvate <=> L-serine | intracellular | 4.2.1.13, 4.3.1.15, 4.3.1.17, 4.3.1.19 | LMOSLCC2540_1894 or LMOSLCC2540_1895 or LMOSLCC2540_2065 | -
MNXR5139_i: L-serine hydro-lyase [adding 1-C-(indol-3-yl)glycerol 3-phosphate; L-tryptophan and glyceraldehyde-3-phosphate-forming] | H2O + D-glyceraldehyde 3-phosphate + L-tryptophan zwitterion <=> L-serine + (1S,2R)-1-C-(indol-3-yl)glycerol 3-phosphate(2-) | intracellular | 4.2.1.20 | LMOSLCC2540_1707 or LMOSLCC2540_1708 | -
MNXR5465_i: L-Serine:glyoxylate aminotransferase | L-serine + glyoxylate <=> glycine + 3-hydroxypyruvate | intracellular | 2.6.1.45 | LMOSLCC2540_2572 | -
MNXR32268_i: 3-Phosphoserine:2-oxoglutarate aminotransferase | 2-oxoglutarate + O-phospho-L-serine <=> 3-phospho-hydroxypyruvate + L-glutamate | intracellular | 2.6.1.52 | LMOSLCC2540_2875 | -
MNXR5058_i: L-threonine ammonia-lyase (2-oxobutanoate-forming) | NH4(+) + 2-oxobutanoate <=> L-threonine zwitterion | intracellular | 4.3.1.19 | LMOSLCC2540_2065 | -
MNXR5064_i: O-phospho-L-homoserine phosphate-lyase (adding water;L-threonine-forming) | O-phosphonato-L-homoserine(2-) + H2O <=> L-threonine zwitterion + phosphate | intracellular | 4.2.3.1, 4.2.99.2 | LMOSLCC2540_2579 | -
MNXR949_i: Trimethylaminoacetate:L-homosysteine S-methyltransferase | homocysteine zwitterion + betaine <=> N,N-dimethylglycine zwitterion + L-methionine zwitterion | intracellular | 2.1.1.5 | LMOSLCC2540_1761 or LMOSLCC2540_1764 | -